One subsystem of Path2Models BMID000000141524, a genome-scale metabolic model of Thiomonas intermedia (strain K12): 2 reactions and 4 genes.
The model assigns no subsystems; reactions are grouped by the KEGG pathway of their KEGG reaction, so a group may be only a fragment of its pathway. Arrows are two-way because the pipeline did not curate directions.

reaction | equation | compartment | EC | gene rule | PMID
acetaldehyde:NAD+ oxidoreductase (CoA-acetylating) | H(+) + NADH(2-) + acetyl-CoA(4-) <=> CoA + acetaldehyde + NAD(+) | intracellular | 1.2.1.10 | MetaCyc_GH6C_186_MONOMER or MetaCyc_GH6C_234_MONOMER | -
R03966 | (3E)-2-oxohex-3-enedioate <=> (3E)-2-oxohex-3-enedioate | intracellular | 5.3.2.-, 5.3.2.6 | Tint_2054 or Tint_2860 | -

Subsystem: Dioxin degradation